Lysine metabolism in Kytococcus sedentarius DSM 20547
Subsystem of AGORA 1.03 Kytococcus sedentarius DSM 20547, a genome-scale metabolic model of Kytococcus sedentarius DSM 20547. It holds 6 reactions and 3 genes.

1. L,L-diaminopimelate aminotransferase (26DAPLLAT)
   LL-2,6-Diaminoheptanedioate + 2-Oxoglutarate <-> L-glutamate(1-) + H2O + H+ + 2,3,4,5-Tetrahydrodipicolinate  (cytosol)
   Genes: g.1725.peg.2275

2. Dihydrodipicolinate reductase (NADPH), reversible (DHDPRyr)
   2,3-Dihydrodipicolinate + H+ + NADPH <-> NADP+ + 2,3,4,5-Tetrahydrodipicolinate  (cytosol)

3. Lysine biosynthesis AAA pathway 2/AcetylCoA to Lysine (ACCOALYS2)
   N2-Acetyl-L-aminoadipyl-delta-phosphate + NADPH -> N2-Acetyl-L-aminoadipate semialdehyde + NADP+ + phosphate  (cytosol)
   Genes: g.1725.peg.885

4. diaminopimelate epimerase (DAPE), EC 5.1.1.7
   LL-2,6-Diaminoheptanedioate <-> meso-2,6-Diaminoheptanedioate  (cytosol)

5. diaminopimelate decarboxylase (DAPDC), EC 4.1.1.20
   meso-2,6-Diaminoheptanedioate + H+ -> CO2 + L-lysinium(1+)  (cytosol)
   Genes: g.1725.peg.2088

6. L-2-Amino-6-oxopimelate conversion to 2,3,4,5-Tetrahydrodipicolinate (spontaneous) (L2A6ODs)
   L-2-Amino-6-oxopimelate -> H2O + H+ + 2,3,4,5-Tetrahydrodipicolinate  (cytosol)
   Genes: unknown gene

Genes: g.1725.peg.2275, g.1725.peg.885, g.1725.peg.2088